One subsystem of bin_101 (msysbio/microbetag), a genome-scale metabolic model of an organism or community that the file does not name: 27 reactions and 16 genes.
The model file names no subsystems; reactions are grouped by the subsystem or pathway that their identifiers have in BiGG, VMH, KEGG or MetaCyc, so a group may be only a fragment of its pathway.

reaction | equation | compartment | EC | gene rule | PMID
Ferric-dicitrate reductase via nadph | 2 Fe(III)dicitrate + Nicotinamide adenine dinucleotide phosphate - reduced -> 4 Citrate + 2 Fe2+ + H+ + Nicotinamide adenine dinucleotide phosphate | cytosol | - | - | -
Iron transport from ferric-dicitrate via ABC system (periplasm) | ATP [cytosol] + Fe(III)dicitrate [periplasm] + H2O [cytosol] -> ADP [cytosol] + 2 Citrate [cytosol] + Iron (Fe3+) [cytosol] + H+ [cytosol] + Phosphate [cytosol] | several | - | c_000000001749_65834_66601__ | -
Mercury (Hg+2) ABC transporter (periplasm) | ATP [cytosol] + H2O [cytosol] + Mercury charged 2 [cytosol] -> ADP [cytosol] + H+ [cytosol] + Mercury charged 2 [periplasm] + Phosphate [cytosol] | several | - | c_000000044800_8703_10823__ | -
Potassium ABC transporter (periplasm) | ATP [cytosol] + H2O [cytosol] + Potassium [periplasm] -> ADP [cytosol] + H+ [cytosol] + Potassium [cytosol] + Phosphate [cytosol] | several | 3.6.3.10, 3.6.3.12 | c_000000018288_1_1617__ or (c_000000018288_1_1617__ and c_000000025833_750_2486__) | -
Potassium transport in via proton symport (periplasm) | H+ [periplasm] + Potassium [periplasm] -> H+ [cytosol] + Potassium [cytosol] | several | - | c_000000009675_23715_25202__ | -
Magnesium (+2) transport in via diffusion | Magnesium [periplasm] -> Magnesium [cytosol] | several | - | c_000000001749_3905_5188__ | -
Magnesium (Mg+2) ABC transporter (ubtake, periplasm) | ATP [cytosol] + H2O [cytosol] + Magnesium [periplasm] -> ADP [cytosol] + H+ [cytosol] + Magnesium [cytosol] + Phosphate [cytosol] | several | 3.6.3.2 | c_000000001749_3905_5188__ or c_000000031733_12117_14792__ | -
Nitrious oxide transport (diffusion) | Nitrous oxide [periplasm] <-> Nitrous oxide [cytosol] | several | - | none (spontaneous) | -
Ammonia reversible transport (periplasm) | Ammonium [periplasm] <-> Ammonium [cytosol] | several | - | none (spontaneous) | -
O2 transport via diffusion (periplasm) | O2 [periplasm] <-> O2 [cytosol] | several | - | none (spontaneous) | -
Phosphate transport via ABC system (uptake, periplasm) | ATP [cytosol] + H2O [cytosol] + Phosphate [periplasm] -> ADP [cytosol] + H+ [cytosol] + 2 Phosphate [cytosol] | several | 3.6.3.27 | c_000000013109_6991_7758__ or c_000000013109_9884_10864__ | -
Salmochelin S4 Fe III transport via ABC system periplasm | ATP [cytosol] + H2O [cytosol] + Salmochelin-S4-Fe-III [periplasm] -> ADP [cytosol] + H+ [cytosol] + Phosphate [cytosol] + Salmochelin-S4-Fe-III [cytosol] | several | - | c_000000001749_65834_66601__ | -
Salmochelin S4 Fe III reduction Fe III unloading | Reduced FMN + 2 Salmochelin-S4-Fe-III -> 2 Fe2+ + FMN C17H19N4O9P + 4 H+ + 2 Salmochelin-S4 | cytosol | - | - | -
Salmochelin S4 transport secretion periplasm | H+ [periplasm] + Salmochelin-S4 [periplasm] -> H+ [cytosol] + Salmochelin-S4 [extracellular space] | several | - | - | -
Selenatenate transport via ABC system (periplasm) | ATP [cytosol] + H2O [cytosol] + Selenate [periplasm] -> ADP [cytosol] + H+ [cytosol] + Phosphate [cytosol] + Selenate [cytosol] | several | - | c_000000006513_17616_18371__ and c_000000006513_18368_19075__ | -
Sulfate transport via ABC system (periplasm) | ATP [cytosol] + H2O [cytosol] + Sulfate [periplasm] -> ADP [cytosol] + H+ [cytosol] + Phosphate [cytosol] + Sulfate [cytosol] | several | 3.6.3.25 | c_000000003999_63326_63961__ or c_000000016235_284_1333__ | -
Cadmium (Cd+2) ABC transporter (periplasm) | ATP [cytosol] + Cadmium [cytosol] + H2O [cytosol] -> ADP [cytosol] + Cadmium [periplasm] + H+ [cytosol] + Phosphate [cytosol] | several | 3.6.3.3, 3.6.3.46 | c_000000044800_8703_10823__ | -
Cadmium (+2) transport in via permease (no H+) | Cadmium [periplasm] -> Cadmium [cytosol] | several | - | - | -
Cobalt (Co+2) ABC transporter (periplasm) | ATP [cytosol] + Co2+ [cytosol] + H2O [cytosol] -> ADP [cytosol] + Co2+ [periplasm] + H+ [cytosol] + Phosphate [cytosol] | several | - | c_000000044800_8703_10823__ | -
Cobalt transport in via permease (no H+) | Co2+ [periplasm] -> Co2+ [cytosol] | several | - | - | -
Copper (Cu+2) ABC transporter (periplasm) | ATP [cytosol] + Copper [cytosol] + H2O [cytosol] -> ADP [cytosol] + Copper [periplasm] + H+ [cytosol] + Phosphate [cytosol] | several | 3.6.3.4 | c_000000044800_8703_10823__ | -
Copper transport in via permease (no H+) | Copper [periplasm] -> Copper [cytosol] | several | - | - | -
Nickle (Ni+2) ABC transporter (periplasm) | ATP [cytosol] + H2O [cytosol] + Nickel [cytosol] -> ADP [cytosol] + H+ [cytosol] + Nickel [periplasm] + Phosphate [cytosol] | several | 3.6.3.24 | c_000000044800_8703_10823__ | -
Nickel transport via ABC system (uptake, periplasm) | ATP [cytosol] + H2O [cytosol] + Nickel [periplasm] -> ADP [cytosol] + H+ [cytosol] + Nickel [cytosol] + Phosphate [cytosol] | several | 3.6.3.24 | c_000000050535_3853_4800__ or c_000000276018_417_1337__ or (c_000000004018_27532_29157__ and c_000000276018_417_1337__) | -
Zinc (Zn+2) ABC transporter, efflux (periplasm) | ATP [cytosol] + H2O [cytosol] + Zinc [cytosol] -> ADP [cytosol] + H+ [cytosol] + Phosphate [cytosol] + Zinc [periplasm] | several | 3.6.3.5 | c_000000044800_8703_10823__ | -
Zinc transport in via permease (no H+) | Zinc [periplasm] -> Zinc [cytosol] | several | - | - | -
Boundary reactions, extracellular space, both ways: Selenate.

Genes: c_000000044800_8703_10823__, c_000000001749_65834_66601__, c_000000018288_1_1617__, c_000000025833_750_2486__, c_000000009675_23715_25202__, c_000000001749_3905_5188__, c_000000031733_12117_14792__, c_000000050535_3853_4800__, c_000000276018_417_1337__, c_000000004018_27532_29157__, c_000000013109_6991_7758__, c_000000013109_9884_10864__, c_000000006513_17616_18371__, c_000000006513_18368_19075__, c_000000003999_63326_63961__, c_000000016235_284_1333__

Subsystem: Inorganic Ion Transport and Metabolism